Lactobacillus paracasei subsp. paracasei CNCM I-4649 (Tjmoutinho/Lactobacillus): Tryptophan metabolism
Organism: Lacticaseibacillus paracasei subsp. paracasei
3 reactions and 2 genes.
The model file names no subsystems; reactions are grouped by the subsystem or pathway that their identifiers have in BiGG, VMH, KEGG or MetaCyc, so a group may be only a fragment of its pathway.

reaction | equation | compartment | EC | gene rule | PMID
rxn03366_c: rxn03366 | H2O + NADP + 5-(2'-Formylethyl)-4,6-dihydroxypicolinate <-> NADPH + 2 H+ + 5-(2'-Carboxyethyl)-4,6-dihydroxypicolinate | cytosol | 1.2.1.- | 1256211_._3_._peg_._2148 | -
rxn03365_c: rxn03365 | H2O + NAD + 5-(2'-Formylethyl)-4,6-dihydroxypicolinate <-> NADH + 2 H+ + 5-(2'-Carboxyethyl)-4,6-dihydroxypicolinate | cytosol | 1.2.1.- | 1256211_._3_._peg_._2148 | -
rxn01418_c: 2-oxoadipate dehydrogenase complex | NAD + CoA + H+ + 2-Oxoadipate <-> NADH + CO2 + Glutaryl-CoA | cytosol | 1.2.4.2, 1.8.1.4, 2.3.1.61 | 1256211_._3_._peg_._1220 | -

Genes: 1256211_._3_._peg_._2148, 1256211_._3_._peg_._1220